One subsystem of bg11-EX_photon_e:706.676-6_a_sunrise_30Context_Model (extrevaro/e-merlin), a genome-scale metabolic model of an organism or community that the file does not name: 23 reactions and 32 genes.
The model file names no subsystems; reactions are grouped by the subsystem or pathway that their identifiers have in BiGG, VMH, KEGG or MetaCyc, so a group may be only a fragment of its pathway.

- D-Glycerate 2-phosphate <=> H2O + Phosphoenolpyruvate in the cytosol. Enolase (EC 4.2.1.11), encoded by SGL_RS17675.
- ADP C10H12N5O10P2 + H+ + Phosphoenolpyruvate => ATP C10H12N5O13P3 + Pyruvate in the cytosol. Pyruvate kinase (EC 2.7.1.40), encoded by SGL_RS07035 or SGL_RS15640.
- CoA + Pyruvate + 2 Oxidized ferredoxin => H+ + CO2 + Acetyl-CoA + 2 Reduced ferredoxin in the cytosol. Pyruvate-ferredoxin oxidoreductase (EC 1.2.7.1, 1.2.7.11), encoded by SGL_RS16420.
- H2O + ATP C10H12N5O13P3 + Pyruvate => 2 H+ + Phosphate + AMP C10H12N5O7P + Phosphoenolpyruvate in the cytosol. Phosphoenolpyruvate synthase (EC 2.7.9.2), encoded by SGL_RS15890.
- NAD+ + CoA + Pyruvate => NADH + CO2 + Acetyl-CoA in the cytosol. Pyruvate dehydrogenase (EC 1.2.1, 1.2.1.51, 1.2.4.1), encoded by SGL_RS02780 or SGL_RS12465 or (SGL_RS06345 and SGL_RS12345).
- D-Glycerate 2-phosphate <=> 3-Phospho-D-glycerate in the cytosol. Phosphoglycerate mutase (EC 5.4.2.1, 5.4.2.11, 5.4.2.12), encoded by SGL_RS02245 or SGL_RS06605 or SGL_RS12450 or SGL_RS14390.
- ATP C10H12N5O13P3 + 3-Phospho-D-glycerate <=> ADP C10H12N5O10P2 + 3-Phospho-D-glyceroyl phosphate in the cytosol. Phosphoglycerate kinase (EC 2.7.2.3), encoded by SGL_RS11980.
- H+ + NADPH + 3-Phospho-D-glyceroyl phosphate => NADP+ + Phosphate + Glyceraldehyde 3-phosphate in the cytosol. Glyceraldehyde-3-phosphate dehydrogenase (NAD(P)+) (phosphorylating) (EC 1.2.1.13, 1.2.1.59), encoded by SGL_RS17045.
- D-Fructose 1,6-bisphosphate <=> Glyceraldehyde 3-phosphate + Dihydroxyacetone phosphate in the cytosol. Fructose-bisphosphate aldolase (EC 4.1.2.13), encoded by SGL_RS11345 or SGL_RS13385.
- Dihydroxyacetone phosphate <=> Glyceraldehyde 3-phosphate in the cytosol. Triose-phosphate isomerase (EC 5.3.1.1), encoded by SGL_RS13180.
- NAD+ + Phosphate + Glyceraldehyde 3-phosphate => H+ + NADH + 3-Phospho-D-glyceroyl phosphate in the cytosol. Glyceraldehyde-3-phosphate dehydrogenase (EC 1.2.1.12, 1.2.1.59), encoded by SGL_RS07215.
- 3-Phospho-D-glyceroyl phosphate <=> H+ + 2 3 Disphospho D glycerate C3H3O10P2 in the cytosol. Diphosphoglyceromutase (EC 5.4.2.4), encoded by SGL_RS12450.
- ATP C10H12N5O13P3 + D-Glucose => ADP C10H12N5O10P2 + D-Glucose 6-phosphate + H+ in the cytosol. Hexokinase (D-glucose:ATP) (EC 2.7.1.1, 2.7.1.2), encoded by SGL_RS12595 or SGL_RS15590.
- D-Glucose 6-phosphate <=> D-Fructose 6-phosphate in the cytosol. Glucose-6-phosphate isomerase (EC 5.3.1.9), encoded by SGL_RS10125.
- ATP C10H12N5O13P3 + D-Fructose 6-phosphate => ADP C10H12N5O10P2 + H+ + D-Fructose 1,6-bisphosphate in the cytosol. Phosphofructokinase (EC 2.7.1.11), encoded by SGL_RS03255 or SGL_RS16400.
- H2O + D-Fructose 1,6-bisphosphate => Phosphate + D-Fructose 6-phosphate in the cytosol. Fructose-bisphosphatase (EC 3.1.3.11), encoded by SGL_RS09170 or SGL_RS11420.
- Beta D glucose 6 phosphate C6H11O9P <=> D-Fructose 6-phosphate in the cytosol. Glucose 6 phosphate isomerase (EC 5.3.1.9), encoded by SGL_RS10125.
- ATP C10H12N5O13P3 + D-Glucose => ADP C10H12N5O10P2 + H+ + Beta D glucose 6 phosphate C6H11O9P in the cytosol. Glucokinase, encoded by SGL_RS15590.
- Phosphate + Branching glycogen => D-Glucose 1-phosphate in the cytosol. Glycogen phosphorylase (EC 2.4.1.1), encoded by SGL_RS06895 or SGL_RS07100.
- ATP C10H12N5O13P3 + H+ + D-Glucose 1-phosphate => Diphosphate + ADPglucose C16H23N5O15P2 in the cytosol. Glucose-1-phosphate adenylyltransferase (EC 2.7.7.27), encoded by SGL_RS18090.
- ADPglucose C16H23N5O15P2 => ADP C10H12N5O10P2 + H+ + Glycogen C6H10O5 in the cytosol. Glycogen synthase (ADPGlc) (EC 2.4.1.21), encoded by SGL_RS02105 or SGL_RS12525.
- Glycogen C6H10O5 => Branching glycogen in the cytosol. 1,4-alpha-glucan branching enzyme (glycogen -> bglycogen) (EC 2.4.1.18), encoded by SGL_RS12820.
- Phosphate + Glycogen C6H10O5 => D-Glucose 1-phosphate in the cytosol. Glycogen phosphorylase, encoded by SGL_RS06895 or SGL_RS07100.

Subsystem: Glycolysis / Gluconeogenesis